Reactions with no subsystem in Homo sapiens (part 69 of 94)
Subsystem of ecHuman-GEM-isozyme (HanhanXioyoge/ECOMAP), a genome-scale metabolic model of Homo sapiens. It holds 22044 reactions and 1890 genes.

16314. carbonate hydro-lyase (carbon-dioxide-forming), EC 4.2.1.1
   CO2 + H2O -> carbonate  (extracellular)
   Genes: CA4

16315. MAR05429_EXP_1
   ATP [cytosol] + H2O [cytosol] + 2 K+ [extracellular] + 3 Na+ [cytosol] -> ADP [cytosol] + H+ [cytosol] + 2 K+ [cytosol] + 3 Na+ [extracellular] + Pi [cytosol]
   Genes: ATP1B4 and FXYD2 and ATP1A1

16316. MAR05429_EXP_10
   ATP [cytosol] + H2O [cytosol] + 2 K+ [extracellular] + 3 Na+ [cytosol] -> ADP [cytosol] + H+ [cytosol] + 2 K+ [cytosol] + 3 Na+ [extracellular] + Pi [cytosol]
   Genes: ATP1B3 and ATP1A4 and FXYD2

16317. MAR05429_EXP_11
   ATP [cytosol] + H2O [cytosol] + 2 K+ [extracellular] + 3 Na+ [cytosol] -> ADP [cytosol] + H+ [cytosol] + 2 K+ [cytosol] + 3 Na+ [extracellular] + Pi [cytosol]
   Genes: FXYD2 and ATP1B1 and ATP1A1

16318. MAR05429_EXP_12
   ATP [cytosol] + H2O [cytosol] + 2 K+ [extracellular] + 3 Na+ [cytosol] -> ADP [cytosol] + H+ [cytosol] + 2 K+ [cytosol] + 3 Na+ [extracellular] + Pi [cytosol]
   Genes: ATP1B2 and FXYD2 and ATP1A1

16319. MAR05429_EXP_13
   ATP [cytosol] + H2O [cytosol] + 2 K+ [extracellular] + 3 Na+ [cytosol] -> ADP [cytosol] + H+ [cytosol] + 2 K+ [cytosol] + 3 Na+ [extracellular] + Pi [cytosol]
   Genes: ATP1B3 and FXYD2 and ATP1A1

16320. MAR05429_EXP_14
   ATP [cytosol] + H2O [cytosol] + 2 K+ [extracellular] + 3 Na+ [cytosol] -> ADP [cytosol] + H+ [cytosol] + 2 K+ [cytosol] + 3 Na+ [extracellular] + Pi [cytosol]
   Genes: ATP1A2 and ATP1B4 and FXYD2

16321. MAR05429_EXP_15
   ATP [cytosol] + H2O [cytosol] + 2 K+ [extracellular] + 3 Na+ [cytosol] -> ADP [cytosol] + H+ [cytosol] + 2 K+ [cytosol] + 3 Na+ [extracellular] + Pi [cytosol]
   Genes: ATP1A2 and FXYD2 and ATP1B1

16322. MAR05429_EXP_16
   ATP [cytosol] + H2O [cytosol] + 2 K+ [extracellular] + 3 Na+ [cytosol] -> ADP [cytosol] + H+ [cytosol] + 2 K+ [cytosol] + 3 Na+ [extracellular] + Pi [cytosol]
   Genes: ATP1A2 and ATP1B2 and FXYD2

16323. MAR05429_EXP_2
   ATP [cytosol] + H2O [cytosol] + 2 K+ [extracellular] + 3 Na+ [cytosol] -> ADP [cytosol] + H+ [cytosol] + 2 K+ [cytosol] + 3 Na+ [extracellular] + Pi [cytosol]
   Genes: ATP1A2 and ATP1B3 and FXYD2

16324. MAR05429_EXP_3
   ATP [cytosol] + H2O [cytosol] + 2 K+ [extracellular] + 3 Na+ [cytosol] -> ADP [cytosol] + H+ [cytosol] + 2 K+ [cytosol] + 3 Na+ [extracellular] + Pi [cytosol]
   Genes: ATP1B4 and ATP1A3 and FXYD2

16325. MAR05429_EXP_4
   ATP [cytosol] + H2O [cytosol] + 2 K+ [extracellular] + 3 Na+ [cytosol] -> ADP [cytosol] + H+ [cytosol] + 2 K+ [cytosol] + 3 Na+ [extracellular] + Pi [cytosol]
   Genes: ATP1A3 and FXYD2 and ATP1B1

16326. MAR05429_EXP_5
   ATP [cytosol] + H2O [cytosol] + 2 K+ [extracellular] + 3 Na+ [cytosol] -> ADP [cytosol] + H+ [cytosol] + 2 K+ [cytosol] + 3 Na+ [extracellular] + Pi [cytosol]
   Genes: ATP1A3 and ATP1B2 and FXYD2

16327. MAR05429_EXP_6
   ATP [cytosol] + H2O [cytosol] + 2 K+ [extracellular] + 3 Na+ [cytosol] -> ADP [cytosol] + H+ [cytosol] + 2 K+ [cytosol] + 3 Na+ [extracellular] + Pi [cytosol]
   Genes: ATP1B3 and ATP1A3 and FXYD2

16328. MAR05429_EXP_7
   ATP [cytosol] + H2O [cytosol] + 2 K+ [extracellular] + 3 Na+ [cytosol] -> ADP [cytosol] + H+ [cytosol] + 2 K+ [cytosol] + 3 Na+ [extracellular] + Pi [cytosol]
   Genes: ATP1B4 and ATP1A4 and FXYD2

16329. MAR05429_EXP_8
   ATP [cytosol] + H2O [cytosol] + 2 K+ [extracellular] + 3 Na+ [cytosol] -> ADP [cytosol] + H+ [cytosol] + 2 K+ [cytosol] + 3 Na+ [extracellular] + Pi [cytosol]
   Genes: ATP1A4 and FXYD2 and ATP1B1

16330. MAR05429_EXP_9
   ATP [cytosol] + H2O [cytosol] + 2 K+ [extracellular] + 3 Na+ [cytosol] -> ADP [cytosol] + H+ [cytosol] + 2 K+ [cytosol] + 3 Na+ [extracellular] + Pi [cytosol]
   Genes: ATP1B2 and ATP1A4 and FXYD2

16331. Fatty Acid Omega Oxidation (Mc10->W-Ohmc10), Endoplasmatic Reticulum
   decanoic acid + H+ + NADPH + O2 -> H2O + NADP+ + W-Hydroxydecanoicacid  (endoplasmic reticulum)
   Genes: CYP4F2 and CYP4F3

16332. Fatty Acid Omega Oxidation (W-Ohc22->C22Dc)
   H2O + 2 NAD+ + W-Hydroxydocosanoicacid -> 2 H+ + 2 NADH + Docosanedioicacid  (cytosol)
   Genes: ALDH3A2 and ADH5

16333. Fatty Acid Omega Oxidation (W-Ohmc10->Dc10)
   H2O + 2 NAD+ + W-Hydroxydecanoicacid -> 3 H+ + 2 NADH + Sebacicacid  (cytosol)
   Genes: ALDH3A2 and ADH5

16334. Activation of Sebacic Acidd
   ATP + CoA + Sebacicacid -> AMP + PPi + Sebacoyl Coenzyme A  (cytosol)

16335. MAR06406
   ATP [cytosol] + H2O [cytosol] + lipoic acid [extracellular] + 2 Na+ [extracellular] -> ADP [cytosol] + H+ [cytosol] + lipoic acid [cytosol] + 2 Na+ [cytosol] + Pi [cytosol]
   Genes: SLC5A6

16336. MAR06426_EXP_1, EC 1.14.13.30
   alpha-tocotrienol + H+ + NADPH + O2 -> 13-hydroxy-alpha-tocotrienol + H2O + NADP+  (cytosol)
   Genes: CYP4F11

16337. MAR06428_EXP_1, EC 1.14.13.30
   13-hydroxy-alpha-tocotrienol + H+ + 2 NADPH + 2 O2 -> 13-carboxy-alpha-tocotrienol + 3 H2O + 2 NADP+  (cytosol)
   Genes: CYP4F11

16338. MAR06428_EXP_2, EC 1.14.13.30
   13-hydroxy-alpha-tocotrienol + H+ + 2 NADPH + 2 O2 -> 13-carboxy-alpha-tocotrienol + 3 H2O + 2 NADP+  (cytosol)
   Genes: CYP4F22

16339. MAR06428_EXP_3, EC 1.14.13.30
   13-hydroxy-alpha-tocotrienol + H+ + 2 NADPH + 2 O2 -> 13-carboxy-alpha-tocotrienol + 3 H2O + 2 NADP+  (cytosol)
   Genes: CYP4F2

16340. MAR06428_EXP_4, EC 1.14.13.30
   13-hydroxy-alpha-tocotrienol + H+ + 2 NADPH + 2 O2 -> 13-carboxy-alpha-tocotrienol + 3 H2O + 2 NADP+  (cytosol)
   Genes: CYP4F8

16341. MAR06428_EXP_5, EC 1.14.13.30
   13-hydroxy-alpha-tocotrienol + H+ + 2 NADPH + 2 O2 -> 13-carboxy-alpha-tocotrienol + 3 H2O + 2 NADP+  (cytosol)
   Genes: CYP4F3

16342. MAR06426_EXP_2, EC 1.14.13.30
   alpha-tocotrienol + H+ + NADPH + O2 -> 13-hydroxy-alpha-tocotrienol + H2O + NADP+  (cytosol)
   Genes: CYP4F22

16343. MAR06426_EXP_3, EC 1.14.13.30
   alpha-tocotrienol + H+ + NADPH + O2 -> 13-hydroxy-alpha-tocotrienol + H2O + NADP+  (cytosol)
   Genes: CYP4F2

16344. MAR06426_EXP_4, EC 1.14.13.30
   alpha-tocotrienol + H+ + NADPH + O2 -> 13-hydroxy-alpha-tocotrienol + H2O + NADP+  (cytosol)
   Genes: CYP4F8

16345. MAR06426_EXP_5, EC 1.14.13.30
   alpha-tocotrienol + H+ + NADPH + O2 -> 13-hydroxy-alpha-tocotrienol + H2O + NADP+  (cytosol)
   Genes: CYP4F3

16346. MAR06427_EXP_1, EC 1.14.13.30
   alpha-tocotrienol + H+ + NADPH + O2 -> 13-hydroxy-alpha-tocotrienol + H2O + NADP+  (endoplasmic reticulum)
   Genes: CYP4F11

16347. MAR06429_EXP_1, EC 1.14.13.30
   13-hydroxy-alpha-tocotrienol + H+ + 2 NADPH + 2 O2 -> 13-carboxy-alpha-tocotrienol + 3 H2O + 2 NADP+  (endoplasmic reticulum)
   Genes: CYP4F11

16348. MAR06429_EXP_2, EC 1.14.13.30
   13-hydroxy-alpha-tocotrienol + H+ + 2 NADPH + 2 O2 -> 13-carboxy-alpha-tocotrienol + 3 H2O + 2 NADP+  (endoplasmic reticulum)
   Genes: CYP4F22

16349. MAR06429_EXP_3, EC 1.14.13.30
   13-hydroxy-alpha-tocotrienol + H+ + 2 NADPH + 2 O2 -> 13-carboxy-alpha-tocotrienol + 3 H2O + 2 NADP+  (endoplasmic reticulum)
   Genes: CYP4F2

16350. MAR06429_EXP_4, EC 1.14.13.30
   13-hydroxy-alpha-tocotrienol + H+ + 2 NADPH + 2 O2 -> 13-carboxy-alpha-tocotrienol + 3 H2O + 2 NADP+  (endoplasmic reticulum)
   Genes: CYP4F8

16351. MAR06429_EXP_5, EC 1.14.13.30
   13-hydroxy-alpha-tocotrienol + H+ + 2 NADPH + 2 O2 -> 13-carboxy-alpha-tocotrienol + 3 H2O + 2 NADP+  (endoplasmic reticulum)
   Genes: CYP4F3

16352. MAR06427_EXP_2, EC 1.14.13.30
   alpha-tocotrienol + H+ + NADPH + O2 -> 13-hydroxy-alpha-tocotrienol + H2O + NADP+  (endoplasmic reticulum)
   Genes: CYP4F22

16353. MAR06427_EXP_3, EC 1.14.13.30
   alpha-tocotrienol + H+ + NADPH + O2 -> 13-hydroxy-alpha-tocotrienol + H2O + NADP+  (endoplasmic reticulum)
   Genes: CYP4F2

16354. MAR06427_EXP_4, EC 1.14.13.30
   alpha-tocotrienol + H+ + NADPH + O2 -> 13-hydroxy-alpha-tocotrienol + H2O + NADP+  (endoplasmic reticulum)
   Genes: CYP4F8

16355. MAR06427_EXP_5, EC 1.14.13.30
   alpha-tocotrienol + H+ + NADPH + O2 -> 13-hydroxy-alpha-tocotrienol + H2O + NADP+  (endoplasmic reticulum)
   Genes: CYP4F3

16356. MAR06432_EXP_1, EC 1.1.1.35, 1.3.3.6, 2.3.1.154, 2.3.1.16, 3.1.2.2, 4.2.1.17, 5.1.99.4, 6.2.1.-
   13-carboxy-alpha-tocotrienol + ATP + CoA + 2 H2O + NAD+ -> 11-carboxy-alpha-tocotrienol + AMP + 2 H+ + NADH + PPi + propanoyl-CoA  (mitochondria)
   Genes: ACAA1

16357. MAR06433_EXP_1, EC 1.1.1.35, 1.3.1.34, 1.3.3.6, 2.3.1.16, 3.1.2.2, 3.1.2.27, 4.2.1.17, 5.1.99.4, 5.3.3.8, 6.2.1.-
   11-carboxy-alpha-tocotrienol + ATP + CoA + 2 H2O + NAD+ + O2 -> 9-carboxy-alpha-tocotrienol + acetyl-CoA + AMP + 2 H+ + H2O2 + NADH + PPi  (mitochondria)
   Genes: ACAA1

16358. MAR06434
   9-carboxy-alpha-tocotrienol + ATP + CoA + 2 H2O + NAD+ -> 7-carboxy-alpha-tocotrienol + AMP + 2 H+ + NADH + PPi + propanoyl-CoA  (mitochondria)

16359. MAR06435_EXP_1, EC 1.1.1.35, 1.3.1.34, 1.3.3.6, 2.3.1.16, 3.1.2.2, 3.1.2.27, 4.2.1.17, 5.1.99.4, 5.3.3.8, 6.2.1.-
   7-carboxy-alpha-tocotrienol + ATP + CoA + 2 H2O + O2 -> 5-carboxy-alpha-chromanol + acetyl-CoA + AMP + H+ + H2O2 + PPi  (mitochondria)
   Genes: ACAA1

16360. MAR06436_EXP_1, EC 1.1.1.35, 1.3.3.6, 2.3.1.154, 2.3.1.16, 3.1.2.2, 4.2.1.17, 5.1.99.4, 6.2.1.-
   5-carboxy-alpha-chromanol + ATP + CoA + 2 H2O + NAD+ + O2 -> 3-carboxy-alpha-chromanol + AMP + 2 H+ + H2O2 + NADH + PPi + propanoyl-CoA  (mitochondria)
   Genes: ACAA1

16361. MAR06436_EXP_10, EC 1.1.1.35, 1.3.3.6, 2.3.1.154, 2.3.1.16, 3.1.2.2, 4.2.1.17, 5.1.99.4, 6.2.1.-
   5-carboxy-alpha-chromanol + ATP + CoA + 2 H2O + NAD+ + O2 -> 3-carboxy-alpha-chromanol + AMP + 2 H+ + H2O2 + NADH + PPi + propanoyl-CoA  (mitochondria)
   Genes: HSD17B4

16362. MAR06436_EXP_11, EC 1.1.1.35, 1.3.3.6, 2.3.1.154, 2.3.1.16, 3.1.2.2, 4.2.1.17, 5.1.99.4, 6.2.1.-
   5-carboxy-alpha-chromanol + ATP + CoA + 2 H2O + NAD+ + O2 -> 3-carboxy-alpha-chromanol + AMP + 2 H+ + H2O2 + NADH + PPi + propanoyl-CoA  (mitochondria)
   Genes: BAAT

16363. MAR06436_EXP_12, EC 1.1.1.35, 1.3.3.6, 2.3.1.154, 2.3.1.16, 3.1.2.2, 4.2.1.17, 5.1.99.4, 6.2.1.-
   5-carboxy-alpha-chromanol + ATP + CoA + 2 H2O + NAD+ + O2 -> 3-carboxy-alpha-chromanol + AMP + 2 H+ + H2O2 + NADH + PPi + propanoyl-CoA  (mitochondria)
   Genes: HADHB

16364. MAR06436_EXP_13, EC 1.1.1.35, 1.3.3.6, 2.3.1.154, 2.3.1.16, 3.1.2.2, 4.2.1.17, 5.1.99.4, 6.2.1.-
   5-carboxy-alpha-chromanol + ATP + CoA + 2 H2O + NAD+ + O2 -> 3-carboxy-alpha-chromanol + AMP + 2 H+ + H2O2 + NADH + PPi + propanoyl-CoA  (mitochondria)
   Genes: HADH

16365. MAR06436_EXP_14, EC 1.1.1.35, 1.3.3.6, 2.3.1.154, 2.3.1.16, 3.1.2.2, 4.2.1.17, 5.1.99.4, 6.2.1.-
   5-carboxy-alpha-chromanol + ATP + CoA + 2 H2O + NAD+ + O2 -> 3-carboxy-alpha-chromanol + AMP + 2 H+ + H2O2 + NADH + PPi + propanoyl-CoA  (mitochondria)
   Genes: SLC27A2

16366. MAR06436_EXP_15, EC 1.1.1.35, 1.3.3.6, 2.3.1.154, 2.3.1.16, 3.1.2.2, 4.2.1.17, 5.1.99.4, 6.2.1.-
   5-carboxy-alpha-chromanol + ATP + CoA + 2 H2O + NAD+ + O2 -> 3-carboxy-alpha-chromanol + AMP + 2 H+ + H2O2 + NADH + PPi + propanoyl-CoA  (mitochondria)
   Genes: SLC27A3

16367. MAR06436_EXP_16, EC 1.1.1.35, 1.3.3.6, 2.3.1.154, 2.3.1.16, 3.1.2.2, 4.2.1.17, 5.1.99.4, 6.2.1.-
   5-carboxy-alpha-chromanol + ATP + CoA + 2 H2O + NAD+ + O2 -> 3-carboxy-alpha-chromanol + AMP + 2 H+ + H2O2 + NADH + PPi + propanoyl-CoA  (mitochondria)
   Genes: AASDH

16368. MAR06436_EXP_17, EC 1.1.1.35, 1.3.3.6, 2.3.1.154, 2.3.1.16, 3.1.2.2, 4.2.1.17, 5.1.99.4, 6.2.1.-
   5-carboxy-alpha-chromanol + ATP + CoA + 2 H2O + NAD+ + O2 -> 3-carboxy-alpha-chromanol + AMP + 2 H+ + H2O2 + NADH + PPi + propanoyl-CoA  (mitochondria)
   Genes: ACOX1

16369. MAR06436_EXP_18, EC 1.1.1.35, 1.3.3.6, 2.3.1.154, 2.3.1.16, 3.1.2.2, 4.2.1.17, 5.1.99.4, 6.2.1.-
   5-carboxy-alpha-chromanol + ATP + CoA + 2 H2O + NAD+ + O2 -> 3-carboxy-alpha-chromanol + AMP + 2 H+ + H2O2 + NADH + PPi + propanoyl-CoA  (mitochondria)
   Genes: ACSF2

16370. MAR06436_EXP_19, EC 1.1.1.35, 1.3.3.6, 2.3.1.154, 2.3.1.16, 3.1.2.2, 4.2.1.17, 5.1.99.4, 6.2.1.-
   5-carboxy-alpha-chromanol + ATP + CoA + 2 H2O + NAD+ + O2 -> 3-carboxy-alpha-chromanol + AMP + 2 H+ + H2O2 + NADH + PPi + propanoyl-CoA  (mitochondria)
   Genes: SLC27A4

16371. MAR06436_EXP_2, EC 1.1.1.35, 1.3.3.6, 2.3.1.154, 2.3.1.16, 3.1.2.2, 4.2.1.17, 5.1.99.4, 6.2.1.-
   5-carboxy-alpha-chromanol + ATP + CoA + 2 H2O + NAD+ + O2 -> 3-carboxy-alpha-chromanol + AMP + 2 H+ + H2O2 + NADH + PPi + propanoyl-CoA  (mitochondria)
   Genes: HSD17B10

16372. MAR06436_EXP_20, EC 1.1.1.35, 1.3.3.6, 2.3.1.154, 2.3.1.16, 3.1.2.2, 4.2.1.17, 5.1.99.4, 6.2.1.-
   5-carboxy-alpha-chromanol + ATP + CoA + 2 H2O + NAD+ + O2 -> 3-carboxy-alpha-chromanol + AMP + 2 H+ + H2O2 + NADH + PPi + propanoyl-CoA  (mitochondria)
   Genes: ACAA2

16373. MAR06436_EXP_21, EC 1.1.1.35, 1.3.3.6, 2.3.1.154, 2.3.1.16, 3.1.2.2, 4.2.1.17, 5.1.99.4, 6.2.1.-
   5-carboxy-alpha-chromanol + ATP + CoA + 2 H2O + NAD+ + O2 -> 3-carboxy-alpha-chromanol + AMP + 2 H+ + H2O2 + NADH + PPi + propanoyl-CoA  (mitochondria)
   Genes: ACSF3

16374. MAR06436_EXP_22, EC 1.1.1.35, 1.3.3.6, 2.3.1.154, 2.3.1.16, 3.1.2.2, 4.2.1.17, 5.1.99.4, 6.2.1.-
   5-carboxy-alpha-chromanol + ATP + CoA + 2 H2O + NAD+ + O2 -> 3-carboxy-alpha-chromanol + AMP + 2 H+ + H2O2 + NADH + PPi + propanoyl-CoA  (mitochondria)
   Genes: ACOT4

16375. MAR06436_EXP_23, EC 1.1.1.35, 1.3.3.6, 2.3.1.154, 2.3.1.16, 3.1.2.2, 4.2.1.17, 5.1.99.4, 6.2.1.-
   5-carboxy-alpha-chromanol + ATP + CoA + 2 H2O + NAD+ + O2 -> 3-carboxy-alpha-chromanol + AMP + 2 H+ + H2O2 + NADH + PPi + propanoyl-CoA  (mitochondria)
   Genes: ACOT1

16376. MAR06436_EXP_24, EC 1.1.1.35, 1.3.3.6, 2.3.1.154, 2.3.1.16, 3.1.2.2, 4.2.1.17, 5.1.99.4, 6.2.1.-
   5-carboxy-alpha-chromanol + ATP + CoA + 2 H2O + NAD+ + O2 -> 3-carboxy-alpha-chromanol + AMP + 2 H+ + H2O2 + NADH + PPi + propanoyl-CoA  (mitochondria)
   Genes: AMACR

16377. MAR06436_EXP_3, EC 1.1.1.35, 1.3.3.6, 2.3.1.154, 2.3.1.16, 3.1.2.2, 4.2.1.17, 5.1.99.4, 6.2.1.-
   5-carboxy-alpha-chromanol + ATP + CoA + 2 H2O + NAD+ + O2 -> 3-carboxy-alpha-chromanol + AMP + 2 H+ + H2O2 + NADH + PPi + propanoyl-CoA  (mitochondria)
   Genes: HADHA

16378. MAR06436_EXP_4, EC 1.1.1.35, 1.3.3.6, 2.3.1.154, 2.3.1.16, 3.1.2.2, 4.2.1.17, 5.1.99.4, 6.2.1.-
   5-carboxy-alpha-chromanol + ATP + CoA + 2 H2O + NAD+ + O2 -> 3-carboxy-alpha-chromanol + AMP + 2 H+ + H2O2 + NADH + PPi + propanoyl-CoA  (mitochondria)
   Genes: ACOX3

16379. MAR06436_EXP_5, EC 1.1.1.35, 1.3.3.6, 2.3.1.154, 2.3.1.16, 3.1.2.2, 4.2.1.17, 5.1.99.4, 6.2.1.-
   5-carboxy-alpha-chromanol + ATP + CoA + 2 H2O + NAD+ + O2 -> 3-carboxy-alpha-chromanol + AMP + 2 H+ + H2O2 + NADH + PPi + propanoyl-CoA  (mitochondria)
   Genes: ACOT7

16380. MAR06436_EXP_6, EC 1.1.1.35, 1.3.3.6, 2.3.1.154, 2.3.1.16, 3.1.2.2, 4.2.1.17, 5.1.99.4, 6.2.1.-
   5-carboxy-alpha-chromanol + ATP + CoA + 2 H2O + NAD+ + O2 -> 3-carboxy-alpha-chromanol + AMP + 2 H+ + H2O2 + NADH + PPi + propanoyl-CoA  (mitochondria)
   Genes: ACOT8

16381. MAR06436_EXP_7, EC 1.1.1.35, 1.3.3.6, 2.3.1.154, 2.3.1.16, 3.1.2.2, 4.2.1.17, 5.1.99.4, 6.2.1.-
   5-carboxy-alpha-chromanol + ATP + CoA + 2 H2O + NAD+ + O2 -> 3-carboxy-alpha-chromanol + AMP + 2 H+ + H2O2 + NADH + PPi + propanoyl-CoA  (mitochondria)
   Genes: ACOT2

16382. MAR06436_EXP_8, EC 1.1.1.35, 1.3.3.6, 2.3.1.154, 2.3.1.16, 3.1.2.2, 4.2.1.17, 5.1.99.4, 6.2.1.-
   5-carboxy-alpha-chromanol + ATP + CoA + 2 H2O + NAD+ + O2 -> 3-carboxy-alpha-chromanol + AMP + 2 H+ + H2O2 + NADH + PPi + propanoyl-CoA  (mitochondria)
   Genes: ECHS1

16383. MAR06436_EXP_9, EC 1.1.1.35, 1.3.3.6, 2.3.1.154, 2.3.1.16, 3.1.2.2, 4.2.1.17, 5.1.99.4, 6.2.1.-
   5-carboxy-alpha-chromanol + ATP + CoA + 2 H2O + NAD+ + O2 -> 3-carboxy-alpha-chromanol + AMP + 2 H+ + H2O2 + NADH + PPi + propanoyl-CoA  (mitochondria)
   Genes: SLC27A1

16384. MAR06435_EXP_10, EC 1.1.1.35, 1.3.1.34, 1.3.3.6, 2.3.1.16, 3.1.2.2, 3.1.2.27, 4.2.1.17, 5.1.99.4, 5.3.3.8, 6.2.1.-
   7-carboxy-alpha-tocotrienol + ATP + CoA + 2 H2O + O2 -> 5-carboxy-alpha-chromanol + acetyl-CoA + AMP + H+ + H2O2 + PPi  (mitochondria)
   Genes: SLC27A1

16385. MAR06435_EXP_11, EC 1.1.1.35, 1.3.1.34, 1.3.3.6, 2.3.1.16, 3.1.2.2, 3.1.2.27, 4.2.1.17, 5.1.99.4, 5.3.3.8, 6.2.1.-
   7-carboxy-alpha-tocotrienol + ATP + CoA + 2 H2O + O2 -> 5-carboxy-alpha-chromanol + acetyl-CoA + AMP + H+ + H2O2 + PPi  (mitochondria)
   Genes: HSD17B4

16386. MAR06435_EXP_12, EC 1.1.1.35, 1.3.1.34, 1.3.3.6, 2.3.1.16, 3.1.2.2, 3.1.2.27, 4.2.1.17, 5.1.99.4, 5.3.3.8, 6.2.1.-
   7-carboxy-alpha-tocotrienol + ATP + CoA + 2 H2O + O2 -> 5-carboxy-alpha-chromanol + acetyl-CoA + AMP + H+ + H2O2 + PPi  (mitochondria)
   Genes: BAAT

16387. MAR06435_EXP_13, EC 1.1.1.35, 1.3.1.34, 1.3.3.6, 2.3.1.16, 3.1.2.2, 3.1.2.27, 4.2.1.17, 5.1.99.4, 5.3.3.8, 6.2.1.-
   7-carboxy-alpha-tocotrienol + ATP + CoA + 2 H2O + O2 -> 5-carboxy-alpha-chromanol + acetyl-CoA + AMP + H+ + H2O2 + PPi  (mitochondria)
   Genes: HADHB

16388. MAR06435_EXP_14, EC 1.1.1.35, 1.3.1.34, 1.3.3.6, 2.3.1.16, 3.1.2.2, 3.1.2.27, 4.2.1.17, 5.1.99.4, 5.3.3.8, 6.2.1.-
   7-carboxy-alpha-tocotrienol + ATP + CoA + 2 H2O + O2 -> 5-carboxy-alpha-chromanol + acetyl-CoA + AMP + H+ + H2O2 + PPi  (mitochondria)
   Genes: HADH

16389. MAR06435_EXP_15, EC 1.1.1.35, 1.3.1.34, 1.3.3.6, 2.3.1.16, 3.1.2.2, 3.1.2.27, 4.2.1.17, 5.1.99.4, 5.3.3.8, 6.2.1.-
   7-carboxy-alpha-tocotrienol + ATP + CoA + 2 H2O + O2 -> 5-carboxy-alpha-chromanol + acetyl-CoA + AMP + H+ + H2O2 + PPi  (mitochondria)
   Genes: SLC27A2

16390. MAR06435_EXP_16, EC 1.1.1.35, 1.3.1.34, 1.3.3.6, 2.3.1.16, 3.1.2.2, 3.1.2.27, 4.2.1.17, 5.1.99.4, 5.3.3.8, 6.2.1.-
   7-carboxy-alpha-tocotrienol + ATP + CoA + 2 H2O + O2 -> 5-carboxy-alpha-chromanol + acetyl-CoA + AMP + H+ + H2O2 + PPi  (mitochondria)
   Genes: SLC27A3

16391. MAR06435_EXP_17, EC 1.1.1.35, 1.3.1.34, 1.3.3.6, 2.3.1.16, 3.1.2.2, 3.1.2.27, 4.2.1.17, 5.1.99.4, 5.3.3.8, 6.2.1.-
   7-carboxy-alpha-tocotrienol + ATP + CoA + 2 H2O + O2 -> 5-carboxy-alpha-chromanol + acetyl-CoA + AMP + H+ + H2O2 + PPi  (mitochondria)
   Genes: AASDH

16392. MAR06435_EXP_18, EC 1.1.1.35, 1.3.1.34, 1.3.3.6, 2.3.1.16, 3.1.2.2, 3.1.2.27, 4.2.1.17, 5.1.99.4, 5.3.3.8, 6.2.1.-
   7-carboxy-alpha-tocotrienol + ATP + CoA + 2 H2O + O2 -> 5-carboxy-alpha-chromanol + acetyl-CoA + AMP + H+ + H2O2 + PPi  (mitochondria)
   Genes: ACOX1

16393. MAR06435_EXP_19, EC 1.1.1.35, 1.3.1.34, 1.3.3.6, 2.3.1.16, 3.1.2.2, 3.1.2.27, 4.2.1.17, 5.1.99.4, 5.3.3.8, 6.2.1.-
   7-carboxy-alpha-tocotrienol + ATP + CoA + 2 H2O + O2 -> 5-carboxy-alpha-chromanol + acetyl-CoA + AMP + H+ + H2O2 + PPi  (mitochondria)
   Genes: ACSF2

16394. MAR06435_EXP_2, EC 1.1.1.35, 1.3.1.34, 1.3.3.6, 2.3.1.16, 3.1.2.2, 3.1.2.27, 4.2.1.17, 5.1.99.4, 5.3.3.8, 6.2.1.-
   7-carboxy-alpha-tocotrienol + ATP + CoA + 2 H2O + O2 -> 5-carboxy-alpha-chromanol + acetyl-CoA + AMP + H+ + H2O2 + PPi  (mitochondria)
   Genes: HSD17B10

16395. MAR06435_EXP_20, EC 1.1.1.35, 1.3.1.34, 1.3.3.6, 2.3.1.16, 3.1.2.2, 3.1.2.27, 4.2.1.17, 5.1.99.4, 5.3.3.8, 6.2.1.-
   7-carboxy-alpha-tocotrienol + ATP + CoA + 2 H2O + O2 -> 5-carboxy-alpha-chromanol + acetyl-CoA + AMP + H+ + H2O2 + PPi  (mitochondria)
   Genes: SLC27A4

16396. MAR06435_EXP_21, EC 1.1.1.35, 1.3.1.34, 1.3.3.6, 2.3.1.16, 3.1.2.2, 3.1.2.27, 4.2.1.17, 5.1.99.4, 5.3.3.8, 6.2.1.-
   7-carboxy-alpha-tocotrienol + ATP + CoA + 2 H2O + O2 -> 5-carboxy-alpha-chromanol + acetyl-CoA + AMP + H+ + H2O2 + PPi  (mitochondria)
   Genes: ACAA2

16397. MAR06435_EXP_22, EC 1.1.1.35, 1.3.1.34, 1.3.3.6, 2.3.1.16, 3.1.2.2, 3.1.2.27, 4.2.1.17, 5.1.99.4, 5.3.3.8, 6.2.1.-
   7-carboxy-alpha-tocotrienol + ATP + CoA + 2 H2O + O2 -> 5-carboxy-alpha-chromanol + acetyl-CoA + AMP + H+ + H2O2 + PPi  (mitochondria)
   Genes: ECI1

16398. MAR06435_EXP_23, EC 1.1.1.35, 1.3.1.34, 1.3.3.6, 2.3.1.16, 3.1.2.2, 3.1.2.27, 4.2.1.17, 5.1.99.4, 5.3.3.8, 6.2.1.-
   7-carboxy-alpha-tocotrienol + ATP + CoA + 2 H2O + O2 -> 5-carboxy-alpha-chromanol + acetyl-CoA + AMP + H+ + H2O2 + PPi  (mitochondria)
   Genes: ACSF3

16399. MAR06435_EXP_24, EC 1.1.1.35, 1.3.1.34, 1.3.3.6, 2.3.1.16, 3.1.2.2, 3.1.2.27, 4.2.1.17, 5.1.99.4, 5.3.3.8, 6.2.1.-
   7-carboxy-alpha-tocotrienol + ATP + CoA + 2 H2O + O2 -> 5-carboxy-alpha-chromanol + acetyl-CoA + AMP + H+ + H2O2 + PPi  (mitochondria)
   Genes: ACOT4

16400. MAR06435_EXP_25, EC 1.1.1.35, 1.3.1.34, 1.3.3.6, 2.3.1.16, 3.1.2.2, 3.1.2.27, 4.2.1.17, 5.1.99.4, 5.3.3.8, 6.2.1.-
   7-carboxy-alpha-tocotrienol + ATP + CoA + 2 H2O + O2 -> 5-carboxy-alpha-chromanol + acetyl-CoA + AMP + H+ + H2O2 + PPi  (mitochondria)
   Genes: ACOT1

16401. MAR06435_EXP_26, EC 1.1.1.35, 1.3.1.34, 1.3.3.6, 2.3.1.16, 3.1.2.2, 3.1.2.27, 4.2.1.17, 5.1.99.4, 5.3.3.8, 6.2.1.-
   7-carboxy-alpha-tocotrienol + ATP + CoA + 2 H2O + O2 -> 5-carboxy-alpha-chromanol + acetyl-CoA + AMP + H+ + H2O2 + PPi  (mitochondria)
   Genes: ECI2

16402. MAR06435_EXP_27, EC 1.1.1.35, 1.3.1.34, 1.3.3.6, 2.3.1.16, 3.1.2.2, 3.1.2.27, 4.2.1.17, 5.1.99.4, 5.3.3.8, 6.2.1.-
   7-carboxy-alpha-tocotrienol + ATP + CoA + 2 H2O + O2 -> 5-carboxy-alpha-chromanol + acetyl-CoA + AMP + H+ + H2O2 + PPi  (mitochondria)
   Genes: AMACR

16403. MAR06435_EXP_28, EC 1.1.1.35, 1.3.1.34, 1.3.3.6, 2.3.1.16, 3.1.2.2, 3.1.2.27, 4.2.1.17, 5.1.99.4, 5.3.3.8, 6.2.1.-
   7-carboxy-alpha-tocotrienol + ATP + CoA + 2 H2O + O2 -> 5-carboxy-alpha-chromanol + acetyl-CoA + AMP + H+ + H2O2 + PPi  (mitochondria)
   Genes: DECR2

16404. MAR06435_EXP_3, EC 1.1.1.35, 1.3.1.34, 1.3.3.6, 2.3.1.16, 3.1.2.2, 3.1.2.27, 4.2.1.17, 5.1.99.4, 5.3.3.8, 6.2.1.-
   7-carboxy-alpha-tocotrienol + ATP + CoA + 2 H2O + O2 -> 5-carboxy-alpha-chromanol + acetyl-CoA + AMP + H+ + H2O2 + PPi  (mitochondria)
   Genes: HADHA

16405. MAR06435_EXP_4, EC 1.1.1.35, 1.3.1.34, 1.3.3.6, 2.3.1.16, 3.1.2.2, 3.1.2.27, 4.2.1.17, 5.1.99.4, 5.3.3.8, 6.2.1.-
   7-carboxy-alpha-tocotrienol + ATP + CoA + 2 H2O + O2 -> 5-carboxy-alpha-chromanol + acetyl-CoA + AMP + H+ + H2O2 + PPi  (mitochondria)
   Genes: ACOX3

16406. MAR06435_EXP_5, EC 1.1.1.35, 1.3.1.34, 1.3.3.6, 2.3.1.16, 3.1.2.2, 3.1.2.27, 4.2.1.17, 5.1.99.4, 5.3.3.8, 6.2.1.-
   7-carboxy-alpha-tocotrienol + ATP + CoA + 2 H2O + O2 -> 5-carboxy-alpha-chromanol + acetyl-CoA + AMP + H+ + H2O2 + PPi  (mitochondria)
   Genes: ACOT7

16407. MAR06435_EXP_6, EC 1.1.1.35, 1.3.1.34, 1.3.3.6, 2.3.1.16, 3.1.2.2, 3.1.2.27, 4.2.1.17, 5.1.99.4, 5.3.3.8, 6.2.1.-
   7-carboxy-alpha-tocotrienol + ATP + CoA + 2 H2O + O2 -> 5-carboxy-alpha-chromanol + acetyl-CoA + AMP + H+ + H2O2 + PPi  (mitochondria)
   Genes: ACOT8

16408. MAR06435_EXP_7, EC 1.1.1.35, 1.3.1.34, 1.3.3.6, 2.3.1.16, 3.1.2.2, 3.1.2.27, 4.2.1.17, 5.1.99.4, 5.3.3.8, 6.2.1.-
   7-carboxy-alpha-tocotrienol + ATP + CoA + 2 H2O + O2 -> 5-carboxy-alpha-chromanol + acetyl-CoA + AMP + H+ + H2O2 + PPi  (mitochondria)
   Genes: DECR1

16409. MAR06435_EXP_8, EC 1.1.1.35, 1.3.1.34, 1.3.3.6, 2.3.1.16, 3.1.2.2, 3.1.2.27, 4.2.1.17, 5.1.99.4, 5.3.3.8, 6.2.1.-
   7-carboxy-alpha-tocotrienol + ATP + CoA + 2 H2O + O2 -> 5-carboxy-alpha-chromanol + acetyl-CoA + AMP + H+ + H2O2 + PPi  (mitochondria)
   Genes: ACOT2

16410. MAR06435_EXP_9, EC 1.1.1.35, 1.3.1.34, 1.3.3.6, 2.3.1.16, 3.1.2.2, 3.1.2.27, 4.2.1.17, 5.1.99.4, 5.3.3.8, 6.2.1.-
   7-carboxy-alpha-tocotrienol + ATP + CoA + 2 H2O + O2 -> 5-carboxy-alpha-chromanol + acetyl-CoA + AMP + H+ + H2O2 + PPi  (mitochondria)
   Genes: ECHS1

16411. MAR06433_EXP_10, EC 1.1.1.35, 1.3.1.34, 1.3.3.6, 2.3.1.16, 3.1.2.2, 3.1.2.27, 4.2.1.17, 5.1.99.4, 5.3.3.8, 6.2.1.-
   11-carboxy-alpha-tocotrienol + ATP + CoA + 2 H2O + NAD+ + O2 -> 9-carboxy-alpha-tocotrienol + acetyl-CoA + AMP + 2 H+ + H2O2 + NADH + PPi  (mitochondria)
   Genes: SLC27A1

16412. MAR06433_EXP_11, EC 1.1.1.35, 1.3.1.34, 1.3.3.6, 2.3.1.16, 3.1.2.2, 3.1.2.27, 4.2.1.17, 5.1.99.4, 5.3.3.8, 6.2.1.-
   11-carboxy-alpha-tocotrienol + ATP + CoA + 2 H2O + NAD+ + O2 -> 9-carboxy-alpha-tocotrienol + acetyl-CoA + AMP + 2 H+ + H2O2 + NADH + PPi  (mitochondria)
   Genes: HSD17B4

16413. MAR06433_EXP_12, EC 1.1.1.35, 1.3.1.34, 1.3.3.6, 2.3.1.16, 3.1.2.2, 3.1.2.27, 4.2.1.17, 5.1.99.4, 5.3.3.8, 6.2.1.-
   11-carboxy-alpha-tocotrienol + ATP + CoA + 2 H2O + NAD+ + O2 -> 9-carboxy-alpha-tocotrienol + acetyl-CoA + AMP + 2 H+ + H2O2 + NADH + PPi  (mitochondria)
   Genes: BAAT

16414. MAR06433_EXP_13, EC 1.1.1.35, 1.3.1.34, 1.3.3.6, 2.3.1.16, 3.1.2.2, 3.1.2.27, 4.2.1.17, 5.1.99.4, 5.3.3.8, 6.2.1.-
   11-carboxy-alpha-tocotrienol + ATP + CoA + 2 H2O + NAD+ + O2 -> 9-carboxy-alpha-tocotrienol + acetyl-CoA + AMP + 2 H+ + H2O2 + NADH + PPi  (mitochondria)
   Genes: HADHB

16415. MAR06433_EXP_14, EC 1.1.1.35, 1.3.1.34, 1.3.3.6, 2.3.1.16, 3.1.2.2, 3.1.2.27, 4.2.1.17, 5.1.99.4, 5.3.3.8, 6.2.1.-
   11-carboxy-alpha-tocotrienol + ATP + CoA + 2 H2O + NAD+ + O2 -> 9-carboxy-alpha-tocotrienol + acetyl-CoA + AMP + 2 H+ + H2O2 + NADH + PPi  (mitochondria)
   Genes: HADH

16416. MAR06433_EXP_15, EC 1.1.1.35, 1.3.1.34, 1.3.3.6, 2.3.1.16, 3.1.2.2, 3.1.2.27, 4.2.1.17, 5.1.99.4, 5.3.3.8, 6.2.1.-
   11-carboxy-alpha-tocotrienol + ATP + CoA + 2 H2O + NAD+ + O2 -> 9-carboxy-alpha-tocotrienol + acetyl-CoA + AMP + 2 H+ + H2O2 + NADH + PPi  (mitochondria)
   Genes: SLC27A2

16417. MAR06433_EXP_16, EC 1.1.1.35, 1.3.1.34, 1.3.3.6, 2.3.1.16, 3.1.2.2, 3.1.2.27, 4.2.1.17, 5.1.99.4, 5.3.3.8, 6.2.1.-
   11-carboxy-alpha-tocotrienol + ATP + CoA + 2 H2O + NAD+ + O2 -> 9-carboxy-alpha-tocotrienol + acetyl-CoA + AMP + 2 H+ + H2O2 + NADH + PPi  (mitochondria)
   Genes: SLC27A3

16418. MAR06433_EXP_17, EC 1.1.1.35, 1.3.1.34, 1.3.3.6, 2.3.1.16, 3.1.2.2, 3.1.2.27, 4.2.1.17, 5.1.99.4, 5.3.3.8, 6.2.1.-
   11-carboxy-alpha-tocotrienol + ATP + CoA + 2 H2O + NAD+ + O2 -> 9-carboxy-alpha-tocotrienol + acetyl-CoA + AMP + 2 H+ + H2O2 + NADH + PPi  (mitochondria)
   Genes: AASDH

16419. MAR06433_EXP_18, EC 1.1.1.35, 1.3.1.34, 1.3.3.6, 2.3.1.16, 3.1.2.2, 3.1.2.27, 4.2.1.17, 5.1.99.4, 5.3.3.8, 6.2.1.-
   11-carboxy-alpha-tocotrienol + ATP + CoA + 2 H2O + NAD+ + O2 -> 9-carboxy-alpha-tocotrienol + acetyl-CoA + AMP + 2 H+ + H2O2 + NADH + PPi  (mitochondria)
   Genes: ACOX1

16420. MAR06433_EXP_19, EC 1.1.1.35, 1.3.1.34, 1.3.3.6, 2.3.1.16, 3.1.2.2, 3.1.2.27, 4.2.1.17, 5.1.99.4, 5.3.3.8, 6.2.1.-
   11-carboxy-alpha-tocotrienol + ATP + CoA + 2 H2O + NAD+ + O2 -> 9-carboxy-alpha-tocotrienol + acetyl-CoA + AMP + 2 H+ + H2O2 + NADH + PPi  (mitochondria)
   Genes: ACSF2

16421. MAR06433_EXP_2, EC 1.1.1.35, 1.3.1.34, 1.3.3.6, 2.3.1.16, 3.1.2.2, 3.1.2.27, 4.2.1.17, 5.1.99.4, 5.3.3.8, 6.2.1.-
   11-carboxy-alpha-tocotrienol + ATP + CoA + 2 H2O + NAD+ + O2 -> 9-carboxy-alpha-tocotrienol + acetyl-CoA + AMP + 2 H+ + H2O2 + NADH + PPi  (mitochondria)
   Genes: HSD17B10

16422. MAR06433_EXP_20, EC 1.1.1.35, 1.3.1.34, 1.3.3.6, 2.3.1.16, 3.1.2.2, 3.1.2.27, 4.2.1.17, 5.1.99.4, 5.3.3.8, 6.2.1.-
   11-carboxy-alpha-tocotrienol + ATP + CoA + 2 H2O + NAD+ + O2 -> 9-carboxy-alpha-tocotrienol + acetyl-CoA + AMP + 2 H+ + H2O2 + NADH + PPi  (mitochondria)
   Genes: SLC27A4

16423. MAR06433_EXP_21, EC 1.1.1.35, 1.3.1.34, 1.3.3.6, 2.3.1.16, 3.1.2.2, 3.1.2.27, 4.2.1.17, 5.1.99.4, 5.3.3.8, 6.2.1.-
   11-carboxy-alpha-tocotrienol + ATP + CoA + 2 H2O + NAD+ + O2 -> 9-carboxy-alpha-tocotrienol + acetyl-CoA + AMP + 2 H+ + H2O2 + NADH + PPi  (mitochondria)
   Genes: ACAA2

16424. MAR06433_EXP_22, EC 1.1.1.35, 1.3.1.34, 1.3.3.6, 2.3.1.16, 3.1.2.2, 3.1.2.27, 4.2.1.17, 5.1.99.4, 5.3.3.8, 6.2.1.-
   11-carboxy-alpha-tocotrienol + ATP + CoA + 2 H2O + NAD+ + O2 -> 9-carboxy-alpha-tocotrienol + acetyl-CoA + AMP + 2 H+ + H2O2 + NADH + PPi  (mitochondria)
   Genes: ECI1

16425. MAR06433_EXP_23, EC 1.1.1.35, 1.3.1.34, 1.3.3.6, 2.3.1.16, 3.1.2.2, 3.1.2.27, 4.2.1.17, 5.1.99.4, 5.3.3.8, 6.2.1.-
   11-carboxy-alpha-tocotrienol + ATP + CoA + 2 H2O + NAD+ + O2 -> 9-carboxy-alpha-tocotrienol + acetyl-CoA + AMP + 2 H+ + H2O2 + NADH + PPi  (mitochondria)
   Genes: ACSF3

16426. MAR06433_EXP_24, EC 1.1.1.35, 1.3.1.34, 1.3.3.6, 2.3.1.16, 3.1.2.2, 3.1.2.27, 4.2.1.17, 5.1.99.4, 5.3.3.8, 6.2.1.-
   11-carboxy-alpha-tocotrienol + ATP + CoA + 2 H2O + NAD+ + O2 -> 9-carboxy-alpha-tocotrienol + acetyl-CoA + AMP + 2 H+ + H2O2 + NADH + PPi  (mitochondria)
   Genes: ACOT4

16427. MAR06433_EXP_25, EC 1.1.1.35, 1.3.1.34, 1.3.3.6, 2.3.1.16, 3.1.2.2, 3.1.2.27, 4.2.1.17, 5.1.99.4, 5.3.3.8, 6.2.1.-
   11-carboxy-alpha-tocotrienol + ATP + CoA + 2 H2O + NAD+ + O2 -> 9-carboxy-alpha-tocotrienol + acetyl-CoA + AMP + 2 H+ + H2O2 + NADH + PPi  (mitochondria)
   Genes: ACOT1

16428. MAR06433_EXP_26, EC 1.1.1.35, 1.3.1.34, 1.3.3.6, 2.3.1.16, 3.1.2.2, 3.1.2.27, 4.2.1.17, 5.1.99.4, 5.3.3.8, 6.2.1.-
   11-carboxy-alpha-tocotrienol + ATP + CoA + 2 H2O + NAD+ + O2 -> 9-carboxy-alpha-tocotrienol + acetyl-CoA + AMP + 2 H+ + H2O2 + NADH + PPi  (mitochondria)
   Genes: ECI2

16429. MAR06433_EXP_27, EC 1.1.1.35, 1.3.1.34, 1.3.3.6, 2.3.1.16, 3.1.2.2, 3.1.2.27, 4.2.1.17, 5.1.99.4, 5.3.3.8, 6.2.1.-
   11-carboxy-alpha-tocotrienol + ATP + CoA + 2 H2O + NAD+ + O2 -> 9-carboxy-alpha-tocotrienol + acetyl-CoA + AMP + 2 H+ + H2O2 + NADH + PPi  (mitochondria)
   Genes: AMACR

16430. MAR06433_EXP_28, EC 1.1.1.35, 1.3.1.34, 1.3.3.6, 2.3.1.16, 3.1.2.2, 3.1.2.27, 4.2.1.17, 5.1.99.4, 5.3.3.8, 6.2.1.-
   11-carboxy-alpha-tocotrienol + ATP + CoA + 2 H2O + NAD+ + O2 -> 9-carboxy-alpha-tocotrienol + acetyl-CoA + AMP + 2 H+ + H2O2 + NADH + PPi  (mitochondria)
   Genes: DECR2

16431. MAR06433_EXP_3, EC 1.1.1.35, 1.3.1.34, 1.3.3.6, 2.3.1.16, 3.1.2.2, 3.1.2.27, 4.2.1.17, 5.1.99.4, 5.3.3.8, 6.2.1.-
   11-carboxy-alpha-tocotrienol + ATP + CoA + 2 H2O + NAD+ + O2 -> 9-carboxy-alpha-tocotrienol + acetyl-CoA + AMP + 2 H+ + H2O2 + NADH + PPi  (mitochondria)
   Genes: HADHA

16432. MAR06433_EXP_4, EC 1.1.1.35, 1.3.1.34, 1.3.3.6, 2.3.1.16, 3.1.2.2, 3.1.2.27, 4.2.1.17, 5.1.99.4, 5.3.3.8, 6.2.1.-
   11-carboxy-alpha-tocotrienol + ATP + CoA + 2 H2O + NAD+ + O2 -> 9-carboxy-alpha-tocotrienol + acetyl-CoA + AMP + 2 H+ + H2O2 + NADH + PPi  (mitochondria)
   Genes: ACOX3

16433. MAR06433_EXP_5, EC 1.1.1.35, 1.3.1.34, 1.3.3.6, 2.3.1.16, 3.1.2.2, 3.1.2.27, 4.2.1.17, 5.1.99.4, 5.3.3.8, 6.2.1.-
   11-carboxy-alpha-tocotrienol + ATP + CoA + 2 H2O + NAD+ + O2 -> 9-carboxy-alpha-tocotrienol + acetyl-CoA + AMP + 2 H+ + H2O2 + NADH + PPi  (mitochondria)
   Genes: ACOT7

16434. MAR06433_EXP_6, EC 1.1.1.35, 1.3.1.34, 1.3.3.6, 2.3.1.16, 3.1.2.2, 3.1.2.27, 4.2.1.17, 5.1.99.4, 5.3.3.8, 6.2.1.-
   11-carboxy-alpha-tocotrienol + ATP + CoA + 2 H2O + NAD+ + O2 -> 9-carboxy-alpha-tocotrienol + acetyl-CoA + AMP + 2 H+ + H2O2 + NADH + PPi  (mitochondria)
   Genes: ACOT8

16435. MAR06433_EXP_7, EC 1.1.1.35, 1.3.1.34, 1.3.3.6, 2.3.1.16, 3.1.2.2, 3.1.2.27, 4.2.1.17, 5.1.99.4, 5.3.3.8, 6.2.1.-
   11-carboxy-alpha-tocotrienol + ATP + CoA + 2 H2O + NAD+ + O2 -> 9-carboxy-alpha-tocotrienol + acetyl-CoA + AMP + 2 H+ + H2O2 + NADH + PPi  (mitochondria)
   Genes: DECR1

16436. MAR06433_EXP_8, EC 1.1.1.35, 1.3.1.34, 1.3.3.6, 2.3.1.16, 3.1.2.2, 3.1.2.27, 4.2.1.17, 5.1.99.4, 5.3.3.8, 6.2.1.-
   11-carboxy-alpha-tocotrienol + ATP + CoA + 2 H2O + NAD+ + O2 -> 9-carboxy-alpha-tocotrienol + acetyl-CoA + AMP + 2 H+ + H2O2 + NADH + PPi  (mitochondria)
   Genes: ACOT2

16437. MAR06433_EXP_9, EC 1.1.1.35, 1.3.1.34, 1.3.3.6, 2.3.1.16, 3.1.2.2, 3.1.2.27, 4.2.1.17, 5.1.99.4, 5.3.3.8, 6.2.1.-
   11-carboxy-alpha-tocotrienol + ATP + CoA + 2 H2O + NAD+ + O2 -> 9-carboxy-alpha-tocotrienol + acetyl-CoA + AMP + 2 H+ + H2O2 + NADH + PPi  (mitochondria)
   Genes: ECHS1

16438. MAR06432_EXP_10, EC 1.1.1.35, 1.3.3.6, 2.3.1.154, 2.3.1.16, 3.1.2.2, 4.2.1.17, 5.1.99.4, 6.2.1.-
   13-carboxy-alpha-tocotrienol + ATP + CoA + 2 H2O + NAD+ -> 11-carboxy-alpha-tocotrienol + AMP + 2 H+ + NADH + PPi + propanoyl-CoA  (mitochondria)
   Genes: HSD17B4

16439. MAR06432_EXP_11, EC 1.1.1.35, 1.3.3.6, 2.3.1.154, 2.3.1.16, 3.1.2.2, 4.2.1.17, 5.1.99.4, 6.2.1.-
   13-carboxy-alpha-tocotrienol + ATP + CoA + 2 H2O + NAD+ -> 11-carboxy-alpha-tocotrienol + AMP + 2 H+ + NADH + PPi + propanoyl-CoA  (mitochondria)
   Genes: BAAT

16440. MAR06432_EXP_12, EC 1.1.1.35, 1.3.3.6, 2.3.1.154, 2.3.1.16, 3.1.2.2, 4.2.1.17, 5.1.99.4, 6.2.1.-
   13-carboxy-alpha-tocotrienol + ATP + CoA + 2 H2O + NAD+ -> 11-carboxy-alpha-tocotrienol + AMP + 2 H+ + NADH + PPi + propanoyl-CoA  (mitochondria)
   Genes: HADHB

16441. MAR06432_EXP_13, EC 1.1.1.35, 1.3.3.6, 2.3.1.154, 2.3.1.16, 3.1.2.2, 4.2.1.17, 5.1.99.4, 6.2.1.-
   13-carboxy-alpha-tocotrienol + ATP + CoA + 2 H2O + NAD+ -> 11-carboxy-alpha-tocotrienol + AMP + 2 H+ + NADH + PPi + propanoyl-CoA  (mitochondria)
   Genes: HADH

16442. MAR06432_EXP_14, EC 1.1.1.35, 1.3.3.6, 2.3.1.154, 2.3.1.16, 3.1.2.2, 4.2.1.17, 5.1.99.4, 6.2.1.-
   13-carboxy-alpha-tocotrienol + ATP + CoA + 2 H2O + NAD+ -> 11-carboxy-alpha-tocotrienol + AMP + 2 H+ + NADH + PPi + propanoyl-CoA  (mitochondria)
   Genes: SLC27A2

16443. MAR06432_EXP_15, EC 1.1.1.35, 1.3.3.6, 2.3.1.154, 2.3.1.16, 3.1.2.2, 4.2.1.17, 5.1.99.4, 6.2.1.-
   13-carboxy-alpha-tocotrienol + ATP + CoA + 2 H2O + NAD+ -> 11-carboxy-alpha-tocotrienol + AMP + 2 H+ + NADH + PPi + propanoyl-CoA  (mitochondria)
   Genes: SLC27A3

16444. MAR06432_EXP_16, EC 1.1.1.35, 1.3.3.6, 2.3.1.154, 2.3.1.16, 3.1.2.2, 4.2.1.17, 5.1.99.4, 6.2.1.-
   13-carboxy-alpha-tocotrienol + ATP + CoA + 2 H2O + NAD+ -> 11-carboxy-alpha-tocotrienol + AMP + 2 H+ + NADH + PPi + propanoyl-CoA  (mitochondria)
   Genes: AASDH

16445. MAR06432_EXP_17, EC 1.1.1.35, 1.3.3.6, 2.3.1.154, 2.3.1.16, 3.1.2.2, 4.2.1.17, 5.1.99.4, 6.2.1.-
   13-carboxy-alpha-tocotrienol + ATP + CoA + 2 H2O + NAD+ -> 11-carboxy-alpha-tocotrienol + AMP + 2 H+ + NADH + PPi + propanoyl-CoA  (mitochondria)
   Genes: ACOX1

16446. MAR06432_EXP_18, EC 1.1.1.35, 1.3.3.6, 2.3.1.154, 2.3.1.16, 3.1.2.2, 4.2.1.17, 5.1.99.4, 6.2.1.-
   13-carboxy-alpha-tocotrienol + ATP + CoA + 2 H2O + NAD+ -> 11-carboxy-alpha-tocotrienol + AMP + 2 H+ + NADH + PPi + propanoyl-CoA  (mitochondria)
   Genes: ACSF2

16447. MAR06432_EXP_19, EC 1.1.1.35, 1.3.3.6, 2.3.1.154, 2.3.1.16, 3.1.2.2, 4.2.1.17, 5.1.99.4, 6.2.1.-
   13-carboxy-alpha-tocotrienol + ATP + CoA + 2 H2O + NAD+ -> 11-carboxy-alpha-tocotrienol + AMP + 2 H+ + NADH + PPi + propanoyl-CoA  (mitochondria)
   Genes: SLC27A4

16448. MAR06432_EXP_2, EC 1.1.1.35, 1.3.3.6, 2.3.1.154, 2.3.1.16, 3.1.2.2, 4.2.1.17, 5.1.99.4, 6.2.1.-
   13-carboxy-alpha-tocotrienol + ATP + CoA + 2 H2O + NAD+ -> 11-carboxy-alpha-tocotrienol + AMP + 2 H+ + NADH + PPi + propanoyl-CoA  (mitochondria)
   Genes: HSD17B10

16449. MAR06432_EXP_20, EC 1.1.1.35, 1.3.3.6, 2.3.1.154, 2.3.1.16, 3.1.2.2, 4.2.1.17, 5.1.99.4, 6.2.1.-
   13-carboxy-alpha-tocotrienol + ATP + CoA + 2 H2O + NAD+ -> 11-carboxy-alpha-tocotrienol + AMP + 2 H+ + NADH + PPi + propanoyl-CoA  (mitochondria)
   Genes: ACAA2

16450. MAR06432_EXP_21, EC 1.1.1.35, 1.3.3.6, 2.3.1.154, 2.3.1.16, 3.1.2.2, 4.2.1.17, 5.1.99.4, 6.2.1.-
   13-carboxy-alpha-tocotrienol + ATP + CoA + 2 H2O + NAD+ -> 11-carboxy-alpha-tocotrienol + AMP + 2 H+ + NADH + PPi + propanoyl-CoA  (mitochondria)
   Genes: ACSF3

16451. MAR06432_EXP_22, EC 1.1.1.35, 1.3.3.6, 2.3.1.154, 2.3.1.16, 3.1.2.2, 4.2.1.17, 5.1.99.4, 6.2.1.-
   13-carboxy-alpha-tocotrienol + ATP + CoA + 2 H2O + NAD+ -> 11-carboxy-alpha-tocotrienol + AMP + 2 H+ + NADH + PPi + propanoyl-CoA  (mitochondria)
   Genes: ACOT4

16452. MAR06432_EXP_23, EC 1.1.1.35, 1.3.3.6, 2.3.1.154, 2.3.1.16, 3.1.2.2, 4.2.1.17, 5.1.99.4, 6.2.1.-
   13-carboxy-alpha-tocotrienol + ATP + CoA + 2 H2O + NAD+ -> 11-carboxy-alpha-tocotrienol + AMP + 2 H+ + NADH + PPi + propanoyl-CoA  (mitochondria)
   Genes: ACOT1

16453. MAR06432_EXP_24, EC 1.1.1.35, 1.3.3.6, 2.3.1.154, 2.3.1.16, 3.1.2.2, 4.2.1.17, 5.1.99.4, 6.2.1.-
   13-carboxy-alpha-tocotrienol + ATP + CoA + 2 H2O + NAD+ -> 11-carboxy-alpha-tocotrienol + AMP + 2 H+ + NADH + PPi + propanoyl-CoA  (mitochondria)
   Genes: AMACR

16454. MAR06432_EXP_3, EC 1.1.1.35, 1.3.3.6, 2.3.1.154, 2.3.1.16, 3.1.2.2, 4.2.1.17, 5.1.99.4, 6.2.1.-
   13-carboxy-alpha-tocotrienol + ATP + CoA + 2 H2O + NAD+ -> 11-carboxy-alpha-tocotrienol + AMP + 2 H+ + NADH + PPi + propanoyl-CoA  (mitochondria)
   Genes: HADHA

16455. MAR06432_EXP_4, EC 1.1.1.35, 1.3.3.6, 2.3.1.154, 2.3.1.16, 3.1.2.2, 4.2.1.17, 5.1.99.4, 6.2.1.-
   13-carboxy-alpha-tocotrienol + ATP + CoA + 2 H2O + NAD+ -> 11-carboxy-alpha-tocotrienol + AMP + 2 H+ + NADH + PPi + propanoyl-CoA  (mitochondria)
   Genes: ACOX3

16456. MAR06432_EXP_5, EC 1.1.1.35, 1.3.3.6, 2.3.1.154, 2.3.1.16, 3.1.2.2, 4.2.1.17, 5.1.99.4, 6.2.1.-
   13-carboxy-alpha-tocotrienol + ATP + CoA + 2 H2O + NAD+ -> 11-carboxy-alpha-tocotrienol + AMP + 2 H+ + NADH + PPi + propanoyl-CoA  (mitochondria)
   Genes: ACOT7

16457. MAR06432_EXP_6, EC 1.1.1.35, 1.3.3.6, 2.3.1.154, 2.3.1.16, 3.1.2.2, 4.2.1.17, 5.1.99.4, 6.2.1.-
   13-carboxy-alpha-tocotrienol + ATP + CoA + 2 H2O + NAD+ -> 11-carboxy-alpha-tocotrienol + AMP + 2 H+ + NADH + PPi + propanoyl-CoA  (mitochondria)
   Genes: ACOT8

16458. MAR06432_EXP_7, EC 1.1.1.35, 1.3.3.6, 2.3.1.154, 2.3.1.16, 3.1.2.2, 4.2.1.17, 5.1.99.4, 6.2.1.-
   13-carboxy-alpha-tocotrienol + ATP + CoA + 2 H2O + NAD+ -> 11-carboxy-alpha-tocotrienol + AMP + 2 H+ + NADH + PPi + propanoyl-CoA  (mitochondria)
   Genes: ACOT2

16459. MAR06432_EXP_8, EC 1.1.1.35, 1.3.3.6, 2.3.1.154, 2.3.1.16, 3.1.2.2, 4.2.1.17, 5.1.99.4, 6.2.1.-
   13-carboxy-alpha-tocotrienol + ATP + CoA + 2 H2O + NAD+ -> 11-carboxy-alpha-tocotrienol + AMP + 2 H+ + NADH + PPi + propanoyl-CoA  (mitochondria)
   Genes: ECHS1

16460. MAR06432_EXP_9, EC 1.1.1.35, 1.3.3.6, 2.3.1.154, 2.3.1.16, 3.1.2.2, 4.2.1.17, 5.1.99.4, 6.2.1.-
   13-carboxy-alpha-tocotrienol + ATP + CoA + 2 H2O + NAD+ -> 11-carboxy-alpha-tocotrienol + AMP + 2 H+ + NADH + PPi + propanoyl-CoA  (mitochondria)
   Genes: SLC27A1

16461. MAR06441_EXP_1, EC 1.14.13.30
   gamma-tocotrienol + H+ + NADPH + O2 -> 13-hydroxy-gamma-tocotrienol + H2O + NADP+  (cytosol)
   Genes: CYP4F11

16462. MAR06443_EXP_1, EC 1.14.13.30
   13-hydroxy-gamma-tocotrienol + H+ + 2 NADPH + 2 O2 -> 13-carboxy-gamma-tocotrienol + 3 H2O + 2 NADP+  (cytosol)
   Genes: CYP4F11

16463. MAR06443_EXP_2, EC 1.14.13.30
   13-hydroxy-gamma-tocotrienol + H+ + 2 NADPH + 2 O2 -> 13-carboxy-gamma-tocotrienol + 3 H2O + 2 NADP+  (cytosol)
   Genes: CYP4F22

16464. MAR06443_EXP_3, EC 1.14.13.30
   13-hydroxy-gamma-tocotrienol + H+ + 2 NADPH + 2 O2 -> 13-carboxy-gamma-tocotrienol + 3 H2O + 2 NADP+  (cytosol)
   Genes: CYP4F2